A KEGG organism pathway
Organism: Bacillus velezensis AS43.3 (Prokaryotes > Bacteria > Bacilli > Bacillus)
Projected from a reference pathway through KEGG orthologs, so not all of it need apply to this organism.

[Reaction sequence 1 (genes listed for only part of it)]
1) Pimeloyl-[acyl-carrier protein] => 8-Amino-7-oxononanoate. Pimeloyl-[acyl-carrier protein] + L-Alanine <=> 8-Amino-7-oxononanoate + Acyl-carrier protein + CO2 (R10124, EC 2.3.1.47). Catalysed by 8-amino-7-oxononanoate synthase: B938_09450.
2) New starting compound: Pimeloyl-CoA => 8-Amino-7-oxononanoate. Pimeloyl-CoA + L-Alanine <=> 8-Amino-7-oxononanoate + CoA + CO2 (R03210, EC 2.3.1.47). Catalysed by 8-amino-7-oxononanoate synthase: B938_09450.
3) 8-Amino-7-oxononanoate => 7,8-Diaminononanoate. Reaction R03231. No gene is listed for this step.
- Alternative to step 3: 8-Amino-7-oxononanoate => 7,8-Diaminononanoate. L-Lysine + 8-Amino-7-oxononanoate <=> L-2-Aminoadipate 6-semialdehyde + 7,8-Diaminononanoate (R10699, EC 2.6.1.105). Catalysed by lysine---8-amino-7-oxononanoate aminotransferase: B938_09455.
4) 7,8-Diaminononanoate => Dethiobiotin. ATP + 7,8-Diaminononanoate + CO2 <=> ADP + Orthophosphate + Dethiobiotin (R03182, EC 6.3.3.3). Catalysed by dethiobiotin synthetase: bioD (B938_09445).
5) Dethiobiotin => Biotin. Dethiobiotin + Sulfur donor + 2 S-Adenosyl-L-methionine + 2 e- + 2 H+ <=> Biotin + 2 L-Methionine + 2 5'-Deoxyadenosine (R01078, EC 2.8.1.6). Catalysed by biotin synthase: B938_09440.

[Reaction sequence 2 (genes listed for only part of it)]
1) Malonyl-[acyl-carrier protein] => Malonyl-[acp] methyl ester. Reaction R09543. No gene is listed for this step.
2) Malonyl-[acp] methyl ester => 3-Ketoglutaryl-[acp] methyl ester. Malonyl-[acp] methyl ester + Malonyl-[acyl-carrier protein] <=> 3-Ketoglutaryl-[acp] methyl ester + CO2 + Acyl-carrier protein (R10115, EC 2.3.1.179). Catalysed by 3-oxoacyl-[acyl-carrier-protein] synthase II: B938_02760, B938_03340, B938_03345, B938_05505.
3) 3-Ketoglutaryl-[acp] methyl ester => 3-Hydroxyglutaryl-[acp] methyl ester. 3-Ketoglutaryl-[acp] methyl ester + NADPH + H+ <=> 3-Hydroxyglutaryl-[acp] methyl ester + NADP+ (R10116, EC 1.1.1.100). Catalysed by 3-oxoacyl-[acyl-carrier protein] reductase: B938_03350, B938_08170, fabG (B938_08670), dfnC (B938_11390), fabG (B938_13640).
4) 3-Hydroxyglutaryl-[acp] methyl ester => Enoylglutaryl-[acp] methyl ester. 3-Hydroxyglutaryl-[acp] methyl ester <=> Enoylglutaryl-[acp] methyl ester + H2O (R10117, EC 4.2.1.59). Catalysed by 3-hydroxyacyl-[acyl-carrier-protein] dehydratase: fabZ (B938_03335), fabZ (B938_17220).
5) Enoylglutaryl-[acp] methyl ester => Glutaryl-[acp] methyl ester. Enoylglutaryl-[acp] methyl ester + NADPH + H+ <=> Glutaryl-[acp] methyl ester + NADP+ (R10118, EC 1.3.1.10). Catalysed by enoyl-[acyl-carrier protein] reductase I: B938_05705.
6) Glutaryl-[acp] methyl ester => 3-Ketopimeloyl-[acp] methyl ester. Glutaryl-[acp] methyl ester + Malonyl-[acyl-carrier protein] <=> 3-Ketopimeloyl-[acp] methyl ester + CO2 + Acyl-carrier protein (R10119, EC 2.3.1.179). Catalysed by 3-oxoacyl-[acyl-carrier-protein] synthase II: B938_02760, B938_03340, B938_03345, B938_05505.
7) 3-Ketopimeloyl-[acp] methyl ester => 3-Hydroxypimeloyl-[acp] methyl ester. 3-Ketopimeloyl-[acp] methyl ester + NADPH + H+ <=> 3-Hydroxypimeloyl-[acp] methyl ester + NADP+ (R10120, EC 1.1.1.100). Catalysed by 3-oxoacyl-[acyl-carrier protein] reductase: B938_03350, B938_08170, fabG, dfnC.
8) 3-Hydroxypimeloyl-[acp] methyl ester => Enoylpimeloyl-[acp] methyl ester. 3-Hydroxypimeloyl-[acp] methyl ester <=> Enoylpimeloyl-[acp] methyl ester + H2O (R10121, EC 4.2.1.59). Catalysed by 3-hydroxyacyl-[acyl-carrier-protein] dehydratase: fabZ.
9) Enoylpimeloyl-[acp] methyl ester => Pimeloyl-[acyl-carrier protein] methyl ester. Enoylpimeloyl-[acp] methyl ester + NADPH + H+ <=> Pimeloyl-[acyl-carrier protein] methyl ester + NADP+ (R10122, EC 1.3.1.10). Catalysed by enoyl-[acyl-carrier protein] reductase I: B938_05705.
10) Pimeloyl-[acyl-carrier protein] methyl ester => Pimeloyl-[acyl-carrier protein]. Reaction R09725. No gene is listed for this step.

[Further reactions]
- Pimelate => Pimeloyl-CoA. ATP + Pimelate + CoA <=> AMP + Diphosphate + Pimeloyl-CoA (R03209, EC 6.2.1.14). Catalysed by 6-carboxyhexanoate--CoA ligase: B938_09460.
- Long-chain acyl-[acyl-carrier protein] => Pimeloyl-[acyl-carrier protein]. Long-chain acyl-[acyl-carrier protein] + 2 Reduced flavodoxin + 3 Oxygen <=> Pimeloyl-[acyl-carrier protein] + n-Alkanal + 2 Oxidized flavodoxin + 3 H2O (R10123, EC 1.14.14.46). Catalysed by pimeloyl-[acyl-carrier protein] synthase: B938_09435.
- 8-Amino-7-(carboxyamino)nonanoate => Dethiobiotin. 8-Amino-7-(carboxyamino)nonanoate + ATP <=> Dethiobiotin + ADP + Orthophosphate (R12934, EC 6.3.3.3). Catalysed by dethiobiotin synthetase: bioD.
- Biotin => Biotinyl-5'-AMP. ATP + Biotin <=> Diphosphate + Biotinyl-5'-AMP (R01074, EC 6.3.4.15). Catalysed by BirA family transcriptional regulator, biotin operon repressor / biotin---[acetyl-CoA-carboxylase] ligase: B938_10640.
- Biotinyl-5'-AMP => Holo-[carboxylase]. Biotinyl-5'-AMP + Apo-[carboxylase] <=> AMP + Holo-[carboxylase] (R05145, EC 6.3.4.15). Catalysed by BirA family transcriptional regulator, biotin operon repressor / biotin---[acetyl-CoA-carboxylase] ligase: B938_10640.

The pathway described above: Biotin metabolism - Bacillus velezensis AS43.3
KEGG pathway bamp00780
Class: Metabolism > Metabolism of cofactors and vitamins

[Modules complete in this genome]
- Biotin biosynthesis, pimeloyl-ACP/CoA => biotin (M00123)
- Biotin biosynthesis, BioI pathway, long-chain-acyl-ACP => pimeloyl-ACP => biotin (M00573)
- Biotin biosynthesis, BioW pathway, pimelate => pimeloyl-CoA => biotin (M00577)
